One subsystem of model_red (coltonlloyd/OptAux), a genome-scale metabolic model of Escherichia coli str. K-12 substr. MG1655: 15 reactions and 15 genes.

reaction | equation | compartment | EC | gene rule | PMID
Homoserine O-succinyltransferase | L-Homoserine + Succinyl-CoA -> CoA + O-Succinyl-L-homoserine | cytosol | 2.3.1.46 | metA | -
O-succinylhomoserine lyase (L-cysteine) | L-Cysteine + O-Succinyl-L-homoserine -> Succinate + H+ + L-Cystathionine | cytosol | 2.5.1.48 | metB | -
Cystathionine b-lyase | H2O + L-Cystathionine -> L-Homocysteine + Pyruvate + Ammonium | cytosol | 4.4.1.8 | malY or metC | -
Homocysteine S-methyltransferase | L-Homocysteine + S-Adenosyl-L-methionine -> S-Adenosyl-L-homocysteine + H+ + L-Methionine | cytosol | 2.1.1, 2.1.1.10 | mmuM | -
S-adenosylhomocysteine nucleosidase | S-Adenosyl-L-homocysteine + H2O -> Adenine + S-Ribosyl-L-homocysteine | cytosol | 3.2.2.9 | mtn | -
S-ribosylhomocysteine cleavage enzyme | S-Ribosyl-L-homocysteine -> L-Homocysteine + 4,5-dihydroxy-2,3-pentanedione | cytosol | 4.4.1.21 | luxS | -
4,5-dihydroxy-2,3-pentanedione cyclization (spontaneous) | 4,5-dihydroxy-2,3-pentanedione -> (2R,4S)-2-methyl-2,4-dihydroxydihydrofuran-3-one | cytosol | - | none (spontaneous) | -
(2R,4S)-2-methyl-2,3,3,4-tetrahydroxytetrahydrofuran synthesis (spontaneous) | H2O + (2R,4S)-2-methyl-2,4-dihydroxydihydrofuran-3-one -> (2R,4S)-2-methyl-2,3,3,4-tetrahydroxytetrahydrofuran | cytosol | - | none (spontaneous) | -
Homocysteine Methyltransferase | L-Homocysteine + S-Methyl-L-methionine -> H+ + 2 L-Methionine | cytosol | 2.1.1.10 | mmuM | -
Methionine adenosyltransferase | H2O + ATP + L-Methionine -> Diphosphate + S-Adenosyl-L-methionine + Phosphate | cytosol | 2.5.1.6 | metK | -
Methionine oxidation (spontaneous) | Hydrogen peroxide + L-Methionine -> H2O + L-Methionine Sulfoxide | cytosol | - | none (spontaneous) | -
L-methionine-S-oxide reductase | Reduced thioredoxin + L-Methionine Sulfoxide -> H2O + Oxidized thioredoxin + L-Methionine | cytosol | 1.8.4.13, 1.8.4.14 | (msrA and trxC) or (msrA and trxA) or (bisC and trxC) or (bisC and trxA) | -
Methionine oxidation 2 (spontaneous) | Hydrogen peroxide + L-Methionine -> L-methionine-R-sulfoxide + H2O | cytosol | - | none (spontaneous) | -
L-methionine-R-sulfoxide reductase | L-methionine-R-sulfoxide + Reduced thioredoxin -> H2O + Oxidized thioredoxin + L-Methionine | cytosol | 1.8.4.14 | (msrB and trxC) or (msrB and trxA) | -
Methionine synthase | L-Homocysteine + 5-Methyltetrahydrofolate -> H+ + L-Methionine + 5,6,7,8-Tetrahydrofolate | cytosol | 2.1.1.13 | metH or metE | -

Subsystem: Methionine Metabolism